Path2Models BMID000000140277: Arginine and proline metabolism
Organism: Streptomyces violaceusniger Tu 4113
59 reactions and 145 genes.
The model assigns no subsystems; reactions are grouped by the KEGG pathway of their KEGG reaction, so a group may be only a fragment of its pathway. Arrows are two-way because the pipeline did not curate directions.

- H(+) + L-glutamine zwitterion + ADP + phosphate <-> NH4(+) + ATP + L-glutamate in the intracellular. L-Glutamate:ammonia ligase (ADP-forming) (EC 6.3.1.2), encoded by Strvi_2893 or Strvi_3732 or Strvi_5941 or Strvi_7274 or Strvi_7324 or Strvi_1573 or MetaCyc_GHK6_2680_MONOMER or MetaCyc_GHK6_3526_MONOMER or MetaCyc_GHK6_5737_MONOMER or MetaCyc_GHK6_7076_MONOMER or MetaCyc_GHK6_7126_MONOMER. KEGG R00253.
- H2O + NAD(+) + L-glutamate <-> H(+) + NADH(2-) + NH4(+) + 2-oxoglutarate in the intracellular. L-glutamate:NAD+ oxidoreductase (deaminating) (EC 1.4.1.2, 1.4.1.3, 1.4.1.4), encoded by Strvi_8390 or Strvi_6204 or Strvi_9062 or Strvi_4078 or Strvi_7103 or Strvi_7104 or MetaCyc_GHK6_8207_MONOMER. KEGG R00243.
- H2O + NADP(+) + L-glutamate <-> H(+) + NH4(+) + 2-oxoglutarate + NADPH in the intracellular. L-Glutamate:NADP+ oxidoreductase (deaminating) (EC 1.4.1.13, 1.4.1.2, 1.4.1.3, 1.4.1.4), encoded by Strvi_6204 or Strvi_9062 or Strvi_4078 or Strvi_7103 or Strvi_7104 or Strvi_8390. KEGG R00248.
- 2-oxoglutarate + N(2)-acetyl-L-ornithine zwitterion <-> 2-acetamido-5-oxopentanoate + L-glutamate in the intracellular. N2-Acetyl-L-ornithine:2-oxoglutarate aminotransferase (EC 2.6.1.11), encoded by Strvi_2949 or MetaCyc_GHK6_2736_MONOMER. KEGG R02283.
- H(+) + N-acetyl-L-gamma-glutamyl phosphate(3-) + NADPH <-> 2-acetamido-5-oxopentanoate + NADP(+) + phosphate in the intracellular. N-acetyl-L-glutamate-5-semialdehyde:NADP+ 5-oxidoreductase (phosphrylating) (EC 1.2.1.38), encoded by Strvi_2946 or MetaCyc_GHK6_2733_MONOMER. KEGG R03443.
- 2 H2O + (S)-1-pyrroline-5-carboxylate + NADP(+) <-> H(+) + NADPH + L-glutamate in the intracellular. (S)-1-pyrroline-5-carboxylate:NADP+ oxidoreductase (EC 1.5.1.12), encoded by Strvi_1882 or MetaCyc_GHK6_1659_MONOMER. KEGG R00708.
- H2O + L-glutamine zwitterion <-> NH4(+) + L-glutamate in the intracellular. L-Glutamine amidohydrolase (EC 1.4.1.13, 1.4.7.1, 3.5.1.2, 3.5.1.38, 4.3.3.6, 6.3.5.4, 6.3.5.5), encoded by Strvi_1573 or Strvi_2893 or Strvi_3732 or Strvi_5941 or Strvi_7274 or Strvi_7324 or MetaCyc_GHK6_9302_MONOMER or MetaCyc_GHK6_341_MONOMER or MetaCyc_GHK6_1349_MONOMER or MetaCyc_GHK6_2819_MONOMER or MetaCyc_GHK6_2860_MONOMER or MetaCyc_GHK6_2861_MONOMER or MetaCyc_GHK6_3015_MONOMER or MetaCyc_GHK6_3372_MONOMER or MetaCyc_GHK6_4015_MONOMER or MetaCyc_GHK6_4278_MONOMER or MetaCyc_GHK6_4547_MONOMER or MetaCyc_GHK6_5396_MONOMER or MetaCyc_GHK6_6906_MONOMER or MetaCyc_GHK6_7906_MONOMER or MetaCyc_GHK6_7997_MONOMER or MetaCyc_GHK6_8353_MONOMER or MetaCyc_GHK6_8534_MONOMER. KEGG R00256.
- 2 H2O + (S)-1-pyrroline-5-carboxylate + NAD(+) <-> H(+) + NADH(2-) + L-glutamate in the intracellular. (S)-1-pyrroline-5-carboxylate:NAD+ oxidoreductase (EC 1.5.1.-, 1.5.1.12), encoded by Strvi_1882. KEGG R00707.
- H(+) + CoA + N-acetyl-L-glutamate(2-) <-> acetyl-CoA(4-) + L-glutamate in the intracellular. acetyl-CoA:L-glutamate N-acetyltransferase (EC 2.1.4.1, 2.3.1.1), encoded by Strvi_2947 or Strvi_8872 or MetaCyc_GHK6_2734_MONOMER. KEGG R00259.
- L-ornithinium(1+) + N-acetyl-L-glutamate(2-) <-> N(2)-acetyl-L-ornithine zwitterion + L-glutamate in the intracellular. N2-Acetyl-L-ornithine:L-glutamate N-acetyltransferase (EC 2.3.1.35), encoded by Strvi_2947. KEGG R02282.
- H2O + N(2)-acetyl-L-ornithine zwitterion <-> L-ornithinium(1+) + acetate in the intracellular. N2-Acetyl-L-ornithine amidohydrolase (EC 3.5.1.14, 3.5.1.16), encoded by Strvi_2947. KEGG R00669.
- H(+) + L-citrulline zwitterion + phosphate <-> L-ornithinium(1+) + carbamoyl phosphate(2-) in the intracellular. Carbamoyl-phosphate:L-ornithine carbamoyltransferase (EC 2.1.3.3), encoded by Strvi_2235 or MetaCyc_GHK6_2021_MONOMER. KEGG R01398.
- L-ornithinium(1+) + 2-oxoglutarate <-> L-glutamic 5-semialdehyde zwitterion + L-glutamate in the intracellular. L-Ornithine:2-oxo-acid aminotransferase (EC 2.6.1.13), encoded by Strvi_2872 or Strvi_3917 or Strvi_8629. KEGG R00667.
- H2O + L-glutamic 5-semialdehyde zwitterion + NAD(+) <-> 2 H(+) + NADH(2-) + L-glutamate in the intracellular. L-Glutamate 5-semialdehyde:NAD+ oxidoreductase (EC 1.5.1.12), encoded by Strvi_1882. KEGG R00245.
- ATP + L-glutamate <-> L-gamma-glutamyl phosphate(2-) + ADP in the intracellular. ATP:L-glutamate 5-phosphotransferase (EC 2.7.2.11), encoded by Strvi_7886 or MetaCyc_GHK6_7694_MONOMER. KEGG R00239.
- H(+) + L-gamma-glutamyl phosphate(2-) + NADPH <-> L-glutamic 5-semialdehyde zwitterion + NADP(+) + phosphate in the intracellular. L-glutamate-5-semialdehyde:NADP+ 5-oxidoreductase (phosphorylating) (EC 1.2.1.41), encoded by Strvi_7884 or MetaCyc_GHK6_7692_MONOMER. KEGG R03313.
- H(+) + H2O + (S)-1-pyrroline-5-carboxylate <-> L-glutamic 5-semialdehyde zwitterion in the intracellular. R03314, no gene assigned. KEGG R03314.
- 2 H(+) + (S)-1-pyrroline-5-carboxylate + NADPH <-> L-proline + NADP(+) in the intracellular. L-Proline:NADP+ 5-oxidoreductase (EC 1.5.1.2), encoded by Strvi_0689 or Strvi_1881 or MetaCyc_GHK6_453_MONOMER. KEGG R01251.
- H(+) + H(+) + NADPH + 1-pyrroline-3-hydroxy-5-carboxylate <-> NADP(+) + trans-4-hydroxy-L-proline zwitterion in the intracellular. trans-4-Hydroxy-L-proline:NADP+ 5-oxidoreductase (EC 1.5.1.12, 1.5.1.2), encoded by Strvi_0689. KEGG R03293.
- H(+) + H(+) + NADH(2-) + 1-pyrroline-3-hydroxy-5-carboxylate <-> NAD(+) + trans-4-hydroxy-L-proline zwitterion in the intracellular. trans-4-Hydroxy-L-proline:NAD+ 5-oxidoreductase (EC 1.5.1.12, 1.5.1.2), encoded by Strvi_0689. KEGG R03291.
- H(+) + FADH2 + 1-pyrroline-3-hydroxy-5-carboxylate <-> trans-4-hydroxy-L-proline zwitterion + FAD in the intracellular. trans-4-Hydroxy-L-proline:(acceptor) oxidoreductase (EC 1.5.-.-, 1.5.1.12, 1.5.99.8), encoded by Strvi_0689. KEGG R03295.
- H(+) + H(+) + NADH(2-) + (S)-1-pyrroline-5-carboxylate <-> L-proline + NAD(+) in the intracellular. L-Proline:NAD+ 5-oxidoreductase (EC 1.5.1.2, 1.5.99.8), encoded by Strvi_0689 or Strvi_1881. KEGG R01248.
- 2 H2O + NAD(+) + 1-pyrroline-3-hydroxy-5-carboxylate <-> H(+) + NADH(2-) + 4-hydroxy-L-glutamate(1-) in the intracellular. L-1-Pyrroline-3-hydroxy-5-carboxylate:NAD+ oxidoreductase (EC 1.5.1.-, 1.5.1.12), encoded by Strvi_1882 or MetaCyc_GHK6_1659_MONOMER. KEGG R04444.
- 2 H2O + NADP(+) + 1-pyrroline-3-hydroxy-5-carboxylate <-> H(+) + 4-hydroxy-L-glutamate(1-) + NADPH in the intracellular. L-1-Pyrroline-3-hydroxy-5-carboxylate:NADP+ oxidoreductase (EC 1.5.1.12), encoded by Strvi_1882. KEGG R04445.
- H2O + L-4-hydroxyglutamate semialdehyde + NAD(+) <-> 2 H(+) + NADH(2-) + 4-hydroxy-L-glutamate(1-) in the intracellular. L-erythro-4-Hydroxyglutamate:NAD+ oxidoreductase (EC 1.5.1.12, 1.5.99.8), encoded by Strvi_1882 or Strvi_1881. KEGG R05051.
- 2 H(+) + NADH(2-) + 4-guanidinobutanoic acid zwitterion <-> 4-guanidiniumylbutanal + H2O + NAD(+) in the intracellular. 4-Guanidinobutanal:NAD+ 1-oxidoreductase (EC 1.2.1.54), encoded by Strvi_4312. KEGG R03177.
- H2O + 4-ammoniobutanal + NAD(+) <-> 2 H(+) + NADH(2-) + 4-aminobutanoate in the intracellular. 4-aminobutanal:NAD+ 1-oxidoreductase (EC 1.2.1.-, 1.2.1.19, 1.2.1.3), encoded by Strvi_4312 or Strvi_3149 or Strvi_8918. KEGG R02549.
- H2O + 4-ammoniobutanal + NADP(+) <-> 2 H(+) + 4-aminobutanoate + NADPH in the intracellular. 4-Aminobutyraldehyde:NAD+ oxidoreductase (EC 1.2.1.3), encoded by Strvi_3149 or Strvi_8918. KEGG R01986.
- urea + 4-aminobutanoate <-> 4-guanidinobutanoic acid zwitterion + H2O in the intracellular. 4-Guanidinobutanoate amidinohydrolase (EC 3.5.3.7), encoded by MetaCyc_GHK6_5043_MONOMER. KEGG R01990.
- H2O + 4-guanidiniumylbutanamide(1+) <-> 4-guanidinobutanoic acid zwitterion + NH4(+) in the intracellular. 4-Guanidinobutanamide amidohydrolase (EC 3.5.1.4), encoded by Strvi_3253 or Strvi_6178 or Strvi_6244 or Strvi_8603 or Strvi_9067 or Strvi_9243 or MetaCyc_GHK6_9074_MONOMER or MetaCyc_GHK6_2973_MONOMER or MetaCyc_GHK6_3047_MONOMER or MetaCyc_GHK6_4652_MONOMER or MetaCyc_GHK6_5885_MONOMER or MetaCyc_GHK6_5886_MONOMER or MetaCyc_GHK6_5974_MONOMER or MetaCyc_GHK6_6040_MONOMER or MetaCyc_GHK6_7985_MONOMER or MetaCyc_GHK6_8424_MONOMER or MetaCyc_GHK6_8893_MONOMER. KEGG R03180.
- 2 H(+) + urea + H2O <-> CO(2) + 2 NH4(+) in the intracellular. Urea amidohydrolase (EC 3.5.1.5), encoded by Strvi_3542 or Strvi_3543 or Strvi_3544 or MetaCyc_GHK6_3336_MONOMER or MetaCyc_GHK6_3337_MONOMER or MetaCyc_GHK6_3338_MONOMER. KEGG R00131.
- 2 H(+) + N-carbamoylputrescinium(1+) + H2O <-> putrescine + CO(2) + NH4(+) in the intracellular. N-Carbamoylputrescine amidohydrolase (EC 3.5.1.53), encoded by Strvi_2476. KEGG R01152.
- H(+) + S-adenosyl-L-methionine <-> CO(2) + S-adenosylmethioninaminium in the intracellular. S-adenosyl-L-methionine carboxy-lyase [(5-deoxy-5-adenosyl)(3-aminopropyl)methylsulfonium-forming] (EC 4.1.1.50), no gene assigned. KEGG R00178.
- H(+) + spermidine(3+) + 5'-S-methyl-5'-thioadenosine <-> putrescine + S-adenosylmethioninaminium in the intracellular. S-adenosylmethioninamine:putrescine 3-aminopropyltransferase (EC 2.5.1.16), encoded by Strvi_0494 or MetaCyc_GHK6_248_MONOMER. KEGG R01920.
- H(+) + 5'-S-methyl-5'-thioadenosine + spermine(4+) <-> spermidine(3+) + S-adenosylmethioninaminium in the intracellular. S-adenosylmethioninamine:spermidine 3-aminopropyltransferase (EC 2.5.1.16, 2.5.1.22), encoded by Strvi_0494 or MetaCyc_GHK6_4864_MONOMER. KEGG R02869.
- H2O + agmatinium(2+) <-> urea + putrescine in the intracellular. Agmatine amidinohydrolase (EC 3.5.3.11), encoded by Strvi_5250 or MetaCyc_GHK6_4116_MONOMER or MetaCyc_GHK6_5043_MONOMER. KEGG R01157.
- H2O + L-argininium(1+) <-> L-ornithinium(1+) + urea in the intracellular. L-Arginine amidinohydrolase (EC 3.5.3.1), no gene assigned. KEGG R00551.
- L-ornithinium(1+) <-> L-proline + NH4(+) in the intracellular. L-ornithine ammonia-lyase (cyclizing; L-proline-forming) (EC 4.3.1.12), encoded by Strvi_6492. KEGG R00671.
- H2O + agmatinium(2+) <-> N-carbamoylputrescinium(1+) + NH4(+) in the intracellular. Agmatine iminohydrolase (EC 3.5.3.12), encoded by Strvi_4500 or MetaCyc_GHK6_4293_MONOMER. KEGG R01416.
- H2O + L-argininium(1+) <-> NH4(+) + L-citrulline zwitterion in the intracellular. L-Arginine iminohydrolase (EC 3.5.3.15, 3.5.3.6), encoded by Strvi_2234 or MetaCyc_GHK6_2020_MONOMER. KEGG R00552.
- H(+) + diphosphate(3-) + AMP + (N(omega)-L-arginino)succinate(1-) <-> L-citrulline zwitterion + ATP + L-aspartate(1-) in the intracellular. L-Citrulline:L-aspartate ligase (AMP-forming) (EC 6.3.4.5), encoded by Strvi_2961 or Strvi_5441 or MetaCyc_GHK6_2748_MONOMER or MetaCyc_GHK6_5234_MONOMER. KEGG R01954.
- 4 H2O + 2 L-citrulline zwitterion + 2 nitric oxide + 3 NADP(+) <-> H(+) + 4 dioxygen + 3 NADPH + 2 L-argininium(1+) in the intracellular. L-Arginine,NADPH:oxygen oxidoreductase (nitric-oxide-forming) (EC 1.14.13.165, 1.14.13.39), encoded by Strvi_2234 or MetaCyc_GHK6_6594_MONOMER. KEGG R00557.
- L-argininium(1+) + fumarate(2-) <-> (N(omega)-L-arginino)succinate(1-) in the intracellular. 2-(Nomega-L-arginino)succinate arginine-lyase (fumarate-forming) (EC 4.3.2.1), encoded by Strvi_2962 or MetaCyc_GHK6_2749_MONOMER. KEGG R01086.
- H(+) + dioxygen + NADPH + L-argininium(1+) <-> H(+) + N(omega)-hydroxyarginine + H2O + NADP(+) in the intracellular. L-Arginine,NADPH:oxygen oxidoreductase (N-(omega)-hydroxyarginine-forming) (EC 1.14.13.165, 1.14.13.39), encoded by MetaCyc_GHK6_6594_MONOMER. KEGG R00558.
- H(+) + 2 H2O + 2 L-citrulline zwitterion + 2 nitric oxide + NADP(+) <-> 2 H(+) + 2 N(omega)-hydroxyarginine + 2 dioxygen + NADPH in the intracellular. N-(omega)-Hydroxyarginine,NADPH:oxygen oxidoreductase (nitric-oxide-forming) (EC 1.14.13.165, 1.14.13.39), encoded by MetaCyc_GHK6_6594_MONOMER. KEGG R00111.
- dioxygen + L-argininium(1+) <-> CO(2) + H2O + 4-guanidiniumylbutanamide(1+) in the intracellular. L-Arginine:oxygen 2-oxidoreductase (decarboxylating) (EC 1.13.12.1), no gene assigned. KEGG R00559.
- 2 H(+) + carbamoyl phosphate(2-) + ADP <-> CO(2) + NH4(+) + ATP in the intracellular. ATP:carbamate phosphotransferase (EC 2.7.2.2), no gene assigned. KEGG R00150.
- 3 H(+) + carbamoyl phosphate(2-) + 2 ADP + phosphate <-> CO(2) + NH4(+) + H2O + 2 ATP in the intracellular. Carbon-dioxide:ammonia ligase (ADP-forming,carbamate-phosphorylating) (EC 6.3.4.16), encoded by MetaCyc_GHK6_2860_MONOMER or MetaCyc_GHK6_2861_MONOMER. KEGG R00149.
- 3 H(+) + urea-1-carboxylate + H2O <-> 2 CO(2) + 2 NH4(+) in the intracellular. urea-1-carboxylate amidohydrolase (EC 3.5.1.54), encoded by MetaCyc_GHK6_5995_MONOMER or MetaCyc_GHK6_5996_MONOMER. KEGG R00005.
- H(+) + L-argininium(1+) <-> CO(2) + agmatinium(2+) in the intracellular. L-arginine carboxy-lyase (agmatine-forming) (EC 4.1.1.19), no gene assigned. KEGG R00566.
- H(+) + creatinine + H2O <-> NH4(+) + N-methylhydantoin in the intracellular. Creatinine iminohydrolase (EC 3.5.4.1, 3.5.4.21), encoded by Strvi_0847. KEGG R02922.
- H(+) + AH2 + (S)-1-pyrroline-5-carboxylate <-> L-proline + an oxidized electron acceptor in the intracellular. L-proline:(acceptor) oxidoreductase (EC 1.5.99.8), encoded by Strvi_1881 or Strvi_0689 or MetaCyc_GHK6_1658_MONOMER. KEGG R01253.
- D-proline zwitterion <-> L-proline in the intracellular. proline racemase (EC 5.1.1.4), encoded by Strvi_0376 or MetaCyc_GHK6_129_MONOMER. KEGG R01255.
- H2O + creatine zwitterion <-> urea + sarcosine in the intracellular. Creatine amidinohydrolase (EC 3.5.3.3), no gene assigned. KEGG R01566.
- 2 H(+) + NADH(2-) + 4-acetamidobutanoate <-> 4-acetamidobutanal + H2O + NAD(+) in the intracellular. N4-Acetylaminobutanal:NAD+ oxidoreductase (EC 1.2.1.3), encoded by Strvi_3149 or Strvi_8918 or MetaCyc_GHK6_741_MONOMER or MetaCyc_GHK6_1549_MONOMER or MetaCyc_GHK6_1778_MONOMER or MetaCyc_GHK6_1784_MONOMER or MetaCyc_GHK6_1794_MONOMER or MetaCyc_GHK6_2430_MONOMER or MetaCyc_GHK6_2592_MONOMER or MetaCyc_GHK6_2681_MONOMER or MetaCyc_GHK6_2943_MONOMER or MetaCyc_GHK6_3684_MONOMER or MetaCyc_GHK6_3859_MONOMER or MetaCyc_GHK6_4106_MONOMER or MetaCyc_GHK6_4110_MONOMER or MetaCyc_GHK6_4307_MONOMER or MetaCyc_GHK6_4351_MONOMER or MetaCyc_GHK6_4369_MONOMER or MetaCyc_GHK6_4615_MONOMER or MetaCyc_GHK6_4645_MONOMER or MetaCyc_GHK6_5039_MONOMER or MetaCyc_GHK6_5519_MONOMER or MetaCyc_GHK6_5739_MONOMER or MetaCyc_GHK6_5769_MONOMER or MetaCyc_GHK6_5864_MONOMER or MetaCyc_GHK6_6377_MONOMER or MetaCyc_GHK6_6762_MONOMER or MetaCyc_GHK6_7212_MONOMER or MetaCyc_GHK6_8363_MONOMER or MetaCyc_GHK6_8364_MONOMER or MetaCyc_GHK6_8458_MONOMER or MetaCyc_GHK6_8502_MONOMER or MetaCyc_GHK6_8740_MONOMER. KEGG R05050.
- 2 H(+) + NADH(2-) + N-(3-carboxylatopropanoyl)-L-glutamate(3-) <-> N-succinyl-L-glutamic 5-semialdehyde(2-) + H2O + NAD(+) in the intracellular. N-succinyl-L-glutamate 5-semialdehyde:NAD+ oxidoreductase (EC 1.2.1.71), encoded by MetaCyc_GHK6_741_MONOMER or MetaCyc_GHK6_1549_MONOMER or MetaCyc_GHK6_1778_MONOMER or MetaCyc_GHK6_1784_MONOMER or MetaCyc_GHK6_1794_MONOMER or MetaCyc_GHK6_2430_MONOMER or MetaCyc_GHK6_2592_MONOMER or MetaCyc_GHK6_2681_MONOMER or MetaCyc_GHK6_2943_MONOMER or MetaCyc_GHK6_3684_MONOMER or MetaCyc_GHK6_3859_MONOMER or MetaCyc_GHK6_4106_MONOMER or MetaCyc_GHK6_4110_MONOMER or MetaCyc_GHK6_4307_MONOMER or MetaCyc_GHK6_4351_MONOMER or MetaCyc_GHK6_4369_MONOMER or MetaCyc_GHK6_4615_MONOMER or MetaCyc_GHK6_4645_MONOMER or MetaCyc_GHK6_5039_MONOMER or MetaCyc_GHK6_5519_MONOMER or MetaCyc_GHK6_5739_MONOMER or MetaCyc_GHK6_5769_MONOMER or MetaCyc_GHK6_5864_MONOMER or MetaCyc_GHK6_6377_MONOMER or MetaCyc_GHK6_6762_MONOMER or MetaCyc_GHK6_7212_MONOMER or MetaCyc_GHK6_8363_MONOMER or MetaCyc_GHK6_8364_MONOMER or MetaCyc_GHK6_8458_MONOMER or MetaCyc_GHK6_8502_MONOMER or MetaCyc_GHK6_8740_MONOMER. KEGG R05049.
- ATP + N-acetyl-L-glutamate(2-) <-> N-acetyl-L-gamma-glutamyl phosphate(3-) + ADP in the intracellular. ATP:N-acetyl-L-glutamate 5-phosphotransferase (EC 2.7.2.8), encoded by Strvi_2948 or MetaCyc_GHK6_2735_MONOMER. KEGG R02649.
- pyruvate + glyoxylate <-> D-4-hydroxy-2-oxoglutarate in the intracellular. D-4-Hydroxy-2-oxoglutarate glyoxylate-lyase (EC 4.1.1.3, 4.1.2.14, 4.1.3.16), encoded by Strvi_2239 or Strvi_2437 or Strvi_7383. KEGG R00471.
- creatinine + H2O <-> creatine zwitterion in the intracellular. Creatinine amidohydrolase (EC 3.5.2.10), encoded by Strvi_6711 or MetaCyc_GHK6_6509_MONOMER. KEGG R01884.